Gut microbiome atlas model msp_0479: Purine metabolism
Organism: [Eubacterium] sp. Marseille-P5640 (metagenomic species pangenome msp_0479)
62 reactions.
The model file names no subsystems; reactions are grouped by the subsystem or pathway that their identifiers have in BiGG, VMH, KEGG or MetaCyc, so a group may be only a fragment of its pathway.

1. ATP phosphohydrolase (protein-secreting) (rxn00062), EC 3.6.1.3, 3.6.1.5, 3.6.1.8, 3.6.1.15, 3.6.3.1, 3.6.3.2, 3.6.3.3, 3.6.3.4, 3.6.3.5, 3.6.3.6, 3.6.3.7, 3.6.3.8, 3.6.3.9, 3.6.3.10, 3.6.3.11, 3.6.3.12, 3.6.3.14, 3.6.3.15, 3.6.3.16, 3.6.3.17, 3.6.3.18, 3.6.3.19, 3.6.3.20, 3.6.3.21, 3.6.3.22, 3.6.3.23, 3.6.3.24, 3.6.3.25, 3.6.3.26, 3.6.3.27, 3.6.3.28, 3.6.3.29, 3.6.3.30, 3.6.3.31, 3.6.3.32, 3.6.3.33, 3.6.3.34, 3.6.3.35, 3.6.3.36, 3.6.3.37, 3.6.3.38, 3.6.3.39, 3.6.3.40, 3.6.3.41, 3.6.3.42, 3.6.3.43, 3.6.3.44, 3.6.3.46, 3.6.3.47, 3.6.3.48, 3.6.3.49, 3.6.3.50, 3.6.3.51, 3.6.3.52, 3.6.3.53, 3.6.4.1, 3.6.4.2, 3.6.4.3, 3.6.4.4, 3.6.4.5, 3.6.4.6, 3.6.4.7, 3.6.4.8, 3.6.4.9, 3.6.4.10, 3.6.4.11, 3.6.1.-
   H2O + ATP => ADP + Phosphate + H+  (cytosol)

2. ATP pyrophosphate-lyase (cyclizing) (rxn00065), EC 4.6.1.1
   ATP => PPi + cAMP  (cytosol)

3. ATP:AMP phosphotransferase (rxn00097), EC 2.7.4.3
   ATP + AMP <=> 2 ADP  (cytosol)

4. ATP:carbamate phosphotransferase (rxn00114), EC 2.7.2.2
   ATP + CO2 + NH3 <=> ADP + H+ + Carbamoylphosphate  (cytosol)

5. AMP phosphoribohydrolase (rxn00131), EC 3.2.2.4
   H2O + AMP <=> ribose-5-phosphate + Adenine  (cytosol)

6. AMP:pyrophosphate phosphoribosyltransferase (rxn00139), EC 2.4.2.7, 2.4.2.8
   PRPP + Adenine => PPi + AMP  (cytosol)

7. Adenine aminohydrolase (rxn00926), EC 3.5.4.2
   H2O + H+ + Adenine => NH3 + HYXN  (cytosol)

8. IMP:pyrophosphate phosphoribosyltransferase (rxn00836), EC 2.4.2.8
   PRPP + HYXN => PPi + IMP  (cytosol)

9. Inosine 5'-monophosphate phosphohydrolase (rxn00831), EC 3.1.3.5, 3.1.3.5
   H2O + IMP => Phosphate + H+ + Inosine  (cytosol)

10. Inosine ribohydrolase (rxn01299), EC 3.2.2.1, 3.2.2.2, 3.2.2.8
   H2O + Inosine <=> D-Ribose + HYXN  (cytosol)

11. Adenosine ribohydrolase (rxn00927), EC 3.2.2.1, 3.2.2.7, 3.2.2.8
   H2O + Adenosine <=> D-Ribose + Adenine  (cytosol)

12. Guanosine ribohydrolase (rxn01226), EC 3.2.2.1, 3.2.2.8
   H2O + Guanosine <=> D-Ribose + Guanine  (cytosol)

13. Xanthosine ribohydrolase (rxn01545), EC 3.2.2.1, 3.2.2.8
   H2O + Xanthosine <=> D-Ribose + XAN  (cytosol)

14. Xanthine:NAD+ oxidoreductase (rxn01297), EC 1.17.1.4, 1.1.1.204
   H2O + NAD + HYXN <=> NADH + H+ + XAN  (cytosol)

15. xanthine:NAD+ oxidoreductase (rxn01522), EC 1.17.1.4, 1.1.1.204
   H2O + NAD + XAN => NADH + H+ + Urate  (cytosol)

16. XMP:pyrophosphate phosphoribosyltransferase (rxn01544), EC 2.4.2.22, 2.4.2.8
   PRPP + XAN => PPi + XMP  (cytosol)

17. IMP:NAD+ oxidoreductase (rxn00834), EC 1.1.1.205
   H2O + NAD + IMP <=> NADH + H+ + XMP  (cytosol)

18. Xanthosine-5'-phosphate:ammonia ligase (AMP-forming) (rxn00916), EC 6.3.4.1, 6.3.5.2
   ATP + NH3 + XMP <=> PPi + AMP + H+ + GMP  (cytosol)

19. ATP:(d)GMP phosphotransferase (rxn00239), EC 2.7.4.8
   ATP + GMP <=> ADP + GDP  (cytosol)

20. Guanosine 5'-monophosphate phosphohydrolase (rxn00913), EC 3.1.3.5, 3.1.3.5
   H2O + GMP => Phosphate + H+ + Guanosine  (cytosol)

21. guanosine:orthophosphate ribosyltransferase (rxn01548), EC 2.4.2.1, 2.4.2.15
   Phosphate + H+ + Guanosine <=> Guanine + Ribose 1-phosphate  (cytosol)

22. GMP:pyrophosphate phosphoribosyltransferase (rxn00915), EC 2.4.2.7, 2.4.2.8, 2.4.2.22
   PRPP + Guanine => PPi + GMP  (cytosol)

23. Deoxyguanosine:orthophosphate ribosyltransferase (rxn01446), EC 2.4.2.1, 2.4.2.4
   Phosphate + H+ + Deoxyguanosine <=> Guanine + deoxyribose-1-phosphate  (cytosol)

24. Deoxyadenosine:orthophosphate ribosyltransferase (rxn01859), EC 2.4.2.1, 2.4.2.4
   Phosphate + H+ + Deoxyadenosine <=> Adenine + deoxyribose-1-phosphate  (cytosol)

25. Adenosine:orthophosphate ribosyltransferase (rxn01138), EC 2.4.2.1
   Phosphate + H+ + Adenosine <=> Adenine + Ribose 1-phosphate  (cytosol)

26. inosine:orthophosphate ribosyltransferase (rxn01358), EC 2.4.2.1, 2.4.2.15
   Phosphate + H+ + Inosine <=> HYXN + Ribose 1-phosphate  (cytosol)

27. Deoxyinosine:orthophosphate ribosyltransferase (rxn01985), EC 2.4.2.1, 2.4.2.4
   Phosphate + H+ + Deoxyinosine <=> HYXN + deoxyribose-1-phosphate  (cytosol)

28. Xanthosine:orthophosphate ribosyltransferase (rxn01649), EC 2.4.2.1
   Phosphate + H+ + Xanthosine <=> XAN + Ribose 1-phosphate  (cytosol)

29. Xanthosine-5'-phosphate:L-glutamine amido-ligase (AMP-forming) (rxn00917), EC 6.3.5.2
   H2O + ATP + L-Glutamine + XMP => PPi + AMP + L-Glutamate + H+ + GMP  (cytosol)

30. Xanthosine 5'-phosphate phosphohydrolase (rxn01961), EC 3.1.3.5, 3.1.3.5
   H2O + XMP => Phosphate + H+ + Xanthosine  (cytosol)

31. IMP 1,2-hydrolase (decyclizing) (rxn00832), EC 3.5.4.10
   H2O + IMP <=> FAICAR  (cytosol)

32. IMP:L-aspartate ligase (GDP-forming) (rxn00838), EC 6.3.4.4
   GTP + L-Aspartate + IMP <=> Phosphate + GDP + 2 H+ + Adenylosuccinate  (cytosol)

33. N6-(1,2-Dicarboxyethyl)AMP AMP-lyase (rxn00800), EC 4.3.2.2
   Adenylosuccinate <=> AMP + Fumarate  (cytosol)

34. 1-(5'-Phosphoribosyl)-5-amino-4-(N-succinocarboxamide)-imidazole (rxn03136), EC 4.3.2.2
   SAICAR <=> Fumarate + AICAR  (cytosol)

35. 10-Formyltetrahydrofolate:5'-phosphoribosyl-5-amino-4- (rxn03137), EC 2.1.2.3
   10-Formyltetrahydrofolate + AICAR => Tetrahydrofolate + FAICAR  (cytosol)

36. Adenosine 5'-monophosphate phosphohydrolase (rxn00132), EC 3.1.3.5, 3.1.3.5
   H2O + AMP => Phosphate + H+ + Adenosine  (cytosol)

37. Adenosine aminohydrolase (rxn01137), EC 3.5.4.4
   H2O + H+ + Adenosine => NH3 + Inosine  (cytosol)

38. Guanosine 5'-triphosphate pyrophosphohydrolase (rxn00301), EC 3.6.1.8, 3.6.1.19
   H2O + GTP => PPi + GMP  (cytosol)

39. ATP:GTP 3'-pyrophosphotransferase (rxn00303), EC 2.7.6.5
   ATP + GTP => AMP + Guanosine 5'-triphosphate,3'-diphosphate  (cytosol)

40. Guanosine 3'-diphosphate 5'-triphosphate 5'-phosphohydrolase (rxn02449), EC 3.6.1.11, 3.6.1.40
   H2O + Guanosine 5'-triphosphate,3'-diphosphate => Phosphate + H+ + Guanosine 3',5'-bis(diphosphate)  (cytosol)

41. GTP:pyruvate O2-phosphotransferase (rxn00304), EC 2.7.1.40
   GDP + Phosphoenolpyruvate => Pyruvate + GTP  (cytosol)

42. GTP pyrophosphate-lyase (cyclizing) (rxn00307), EC 4.6.1.1, 4.6.1.2
   GTP => PPi + cGMP  (cytosol)

43. Inosine 5'-triphosphate pyrophosphohydrolase (rxn00514), EC 3.6.1.8, 3.6.1.19
   H2O + ITP => PPi + IMP  (cytosol)

44. ADPribose ribophosphohydrolase (rxn00775), EC 3.6.1.13
   H2O + ADPribose => AMP + ribose-5-phosphate  (cytosol)

45. 5-Phosphoribosylamine:pyrophosphate phosphoribosyltransferase (rxn00790), EC 2.4.2.14
   H2O + L-Glutamine + PRPP => PPi + L-Glutamate + 5-Phosphoribosylamine  (cytosol)

46. 5-Phospho-D-ribosylamine:glycine ligase (ADP-forming) (rxn02895), EC 6.3.4.13
   ATP + Glycine + 5-Phosphoribosylamine => ADP + Phosphate + H+ + GAR  (cytosol)

47. 10-Formyltetrahydrofolate:5'-phosphoribosylglycinamide (rxn03004), EC 2.1.2.2
   10-Formyltetrahydrofolate + GAR => H+ + Tetrahydrofolate + N-Formyl-GAR  (cytosol)

48. 5'-Phosphoribosylformylglycinamide:L-glutamine amido-ligase (rxn03084), EC 6.3.5.3
   H2O + ATP + L-Glutamine + N-Formyl-GAR => ADP + Phosphate + L-Glutamate + H+ + 5'-Phosphoribosylformylglycinamidine  (cytosol)

49. 2-(Formamido)-N1-(5-phosphoribosyl)acetamidine cyclo-ligase (rxn02937), EC 6.3.3.1
   ATP + 5'-Phosphoribosylformylglycinamidine <=> ADP + Phosphate + H+ + AIR  (cytosol)

50. Deoxyadenosine aminohydrolase (rxn01858), EC 3.5.4.4
   H2O + H+ + Deoxyadenosine => NH3 + Deoxyinosine  (cytosol)

51. XTP pyrophosphohydrolase (rxn01962), EC 3.6.1.19
   H2O + XTP => PPi + XMP  (cytosol)

52. 2'-Deoxyinosine-5'-triphosphate pyrophosphohydrolase (rxn02518), EC 3.6.1.19
   H2O + dITP => PPi + dIMP  (cytosol)

53. 1-(5'-Phosphoribosyl)-5-amino-4-imidazolecarboxamide:pyrophosphate (rxn03039), EC 2.4.2.7
   PRPP + 5-Amino-4-imidazolecarboxyamide => PPi + AICAR  (cytosol)

54. 1-(5-Phosphoribosyl)-5-amino-4-carboxyimidazole:L-aspartate ligase (rxn03147), EC 6.3.2.6
   ATP + L-Aspartate + 5'-Phosphoribosyl-4-carboxy-5-aminoimidazole => ADP + Phosphate + 2 H+ + SAICAR  (cytosol)

55. 5-carboxyamino-1-(5-phospho-D-ribosyl)imidazole carboxymutase (rxn05115), EC 5.4.99.18
   5'-Phosphoribosyl-4-carboxy-5-aminoimidazole => H+ + 5-phosphoribosyl-5-carboxyaminoimidazole  (cytosol)

56. Ribonucleotide reductase: GDP (rxn05233), EC 1.17.4.1
   GDP + trdrd => H2O + dGDP + trdox  (cytosol)

57. dATP:pyruvate O2-phosphotransferase (rxn01354), EC 2.7.1.40
   Phosphoenolpyruvate + dGDP => Pyruvate + dGTP  (cytosol)

58. 2'-Deoxyguanosine 5'-triphosphate pyrophosphohydrolase (rxn01351), EC 3.6.1.19
   H2O + dGTP => PPi + dGMP  (cytosol)

59. 2'-Deoxyguanosine 5'-monophosphate phosphohydrolase (rxn01445), EC 3.1.3.5, 3.1.3.5
   H2O + dGMP => Phosphate + H+ + Deoxyguanosine  (cytosol)

60. dGTP triphosphohydrolase (rxn01352), EC 3.1.5.1
   H+ + Deoxyguanosine + Triphosphate => H2O + dGTP  (cytosol)

61. ATP:(d)GMP phosphotransferase (rxn01509), EC 2.7.4.12, 2.7.4.8
   ATP + dGMP <=> ADP + dGDP  (cytosol)

62. Ribonucleotide reductase: GTP (rxn05234), EC 1.17.4.2
   GTP + trdrd => H2O + dGTP + trdox  (cytosol)